Purine catabolism in Acinetobacter baumannii Naval 78
Subsystem of AGORA2 Acinetobacter baumannii Naval 78, a genome-scale metabolic model of Acinetobacter baumannii Naval 78, version 2.01. It holds 13 reactions and 13 genes.

1. 5aizc decarboxylase, EC 4.1.1.21
   5-amino-1-(5-phospho-D-ribosyl)imidazole-4-carboxylate + H+ -> 5-amino-1-(5-phospho-D-ribosyl)imidazole + CO2  (cytosol)
   Genes: (ACINNAV78_RS08970 and ACINNAV78_RS08965) or ACINNAV78_RS08965 or ACINNAV78_RS08970

2. Adenosine Deaminase, EC 3.5.4.4
   Adenosine + H2O + H+ -> Inosine + Ammonium  (cytosol)
   Genes: ACINNAV78_RS17025 or ACINNAV78_RS08840

3. Purine-Nucleoside Phosphorylase (Inosine), EC 2.4.2.1, 2.4.2.15
   Inosine + phosphate <-> Hypoxanthine + alpha-D-Ribose 1-phosphate  (cytosol)
   Genes: ACINNAV78_RS11555

4. Purine-Nucleoside Phosphorylase (Deoxyinosine), EC 2.4.2.1, 2.4.2.4
   Deoxyinosine + phosphate <-> 2-Deoxy-D-ribose 1-phosphate + Hypoxanthine  (cytosol)
   Genes: ACINNAV78_RS11555

5. Purine-Nucleoside Phosphorylase (Deoxyadenosine), EC 2.4.2.1
   2-deoxyadenosine + phosphate <-> 2-Deoxy-D-ribose 1-phosphate + Adenine  (cytosol)
   Genes: ACINNAV78_RS11555

6. Purine-Nucleoside Phosphorylase (Deoxyguanosine), EC 2.4.2.1, 2.4.2.4
   Deoxyguanosine + phosphate <-> 2-Deoxy-D-ribose 1-phosphate + Guanine  (cytosol)
   Genes: ACINNAV78_RS11555

7. Guanine Deaminase, EC 3.5.4.3
   Guanine + H2O + H+ -> Ammonium + Xanthine  (cytosol)
   Genes: ACINNAV78_RS09020

8. xanthine phosphoribosyltransferase, EC 2.4.2.22, 2.4.2.8
   5-Phospho-alpha-D-ribose 1-diphosphate + Xanthine -> Diphosphate + Xanthosine 5-phosphate  (cytosol)
   Genes: ACINNAV78_RS09030 or ACINNAV78_RS13420

9. Xanthine:NAD+ Oxidoreductase, EC 1.17.1.4
   H2O + NAD+ + Xanthine -> H+ + NADH + Urate  (cytosol)
   Genes: ACINNAV78_RS14345 and ACINNAV78_RS14345 and ACINNAV78_RS14350

10. Purine-Nucleoside Phosphorylase (Guanosine), EC 2.4.2.1, 2.4.2.15
   Guanosine + phosphate <-> Guanine + alpha-D-Ribose 1-phosphate  (cytosol)
   Genes: ACINNAV78_RS11555

11. Allantoate amidinohydrolase, EC 3.5.3.4
   allantoate + H2O <-> (-)-Ureidoglycolate + Urea  (cytosol)
   Genes: ACINNAV78_RS22415

12. (S)(+)-Allantoin racemase
   Allantoin <-> (R)-Allantoin  (cytosol)
   Genes: ACINNAV78_RS21395

13. 5-Nucleotidase (IMP), EC 3.1.3.5, 3.1.3.99
   H2O + IMP -> Inosine + phosphate  (cytosol)
   Genes: ACINNAV78_RS15245